One subsystem of Path2Models BMID000000140518, a genome-scale metabolic model of Escherichia coli O8 (strain IAI1): 19 reactions and 20 genes.
The model assigns no subsystems; reactions are grouped by the KEGG pathway of their KEGG reaction, so a group may be only a fragment of its pathway. Arrows are two-way because the pipeline did not curate directions.

reaction | equation | compartment | EC | gene rule | PMID
Biotinyl-5'-AMP:apo-[carboxylase] ligase (AMP-forming) | H(+) + AMP + Holo-[carboxylase] <-> biotinyl-5'-AMP + Apo-[carboxylase] | intracellular | 6.3.4.10, 6.3.4.11, 6.3.4.15, 6.3.4.9 | ECIAI1_4190 | -
biotin:CoA ligase (AMP-forming) | H(+) + ATP + biotin <-> diphosphate(3-) + biotinyl-5'-AMP | intracellular | 6.2.1.11, 6.3.4.10, 6.3.4.11, 6.3.4.15, 6.3.4.9 | ECIAI1_4190 | -
6-Carboxyhyxanoate:CoA ligase (AMP-forming) | diphosphate(3-) + AMP + pimeloyl-CoA(5-) <-> CoA + pimelate(2-) + ATP | intracellular | 6.2.1.14 | MetaCyc_GJ84_820_MONOMER | -
7,8-Diaminononanoate:carbon-dioxide cyclo-ligase | 3 H(+) + dethiobiotin(1-) + ADP + phosphate <-> 7,8-diaminononanoate cation + CO(2) + ATP | intracellular | 6.3.3.3 | ECIAI1_0813 or ECIAI1_1643 or MetaCyc_GJ84_1662_MONOMER or MetaCyc_GJ84_822_MONOMER | -
6-Carboxyhexanoyl-CoA:L-alanine C-carboxyhexanoyltransferase (decarboxylating) | H(+) + L-alanine zwitterion + pimeloyl-CoA(5-) <-> 8-amino-7-oxononanoic acid zwitterion + CoA + CO(2) | intracellular | 2.3.1.47 | ECIAI1_0811 or ECIAI1_3127 or MetaCyc_GJ84_820_MONOMER or MetaCyc_GJ84_3162_MONOMER | -
S-Adenosyl-L-methionine:8-amino-7-oxononanoate aminotransferase | 8-amino-7-oxononanoic acid zwitterion + S-adenosyl-L-methionine <-> 7,8-diaminononanoate cation + S-adenosyl-4-methylthio-2-oxobutanoate | intracellular | 2.6.1.62 | ECIAI1_0809 or MetaCyc_GJ84_818_MONOMER | -
RXN-11484.c | 8-amino-7-oxononanoic acid zwitterion + CO(2) + holo-[acyl-carrier protein] <-> Pimelyl-[acyl-carrier protein] + L-alanine zwitterion | intracellular | 2.3.1.47 | ECIAI1_0811 or ECIAI1_3127 | -
pimelyl-[acyl-carrier protein] methyl ester hydrolase | Pimelyl-[acyl-carrier protein] + methanol <-> Pimelyl-[acyl-carrier protein] methyl ester + H2O | intracellular | 3.1.1.85 | ECIAI1_3555 | -
pimelyl-[acyl-carrier protein]-methyl-ester:NADP+ oxidoreductase | H(+) + NADPH + Enoylpimeloyl-[acp] methyl ester <-> Pimelyl-[acyl-carrier protein] methyl ester + NADP(+) | intracellular | 1.3.1.10 | ECIAI1_1313 | -
3-hydroxyglutaryl-[acp]-methyl-ester:NADP+ oxidoreductase | H(+) + NADPH + 3-Ketoglutaryl-[acp] methyl ester <-> NADP(+) + 3-Hydroxyglutaryl-[acp] methyl ester | intracellular | 1.1.1.100 | ECIAI1_1128 | -
3-hydroxyglutaryl-[acp]-methyl-ester hydro-lyase | H2O + Enoylglutaryl-[acp] methyl ester <-> 3-Hydroxyglutaryl-[acp] methyl ester | intracellular | 4.2.1.59 | ECIAI1_0180 | -
glutaryl-[acp]-methyl-ester:NADP+ oxidoreductase | H(+) + NADPH + Enoylglutaryl-[acp] methyl ester <-> NADP(+) + Glutaryl-[acp] methyl ester | intracellular | 1.3.1.10 | ECIAI1_1313 | -
glutaryl-[acp]-methyl-ester:malonyl-[acyl-carrier protein] C-acyltransferase (decarboxylating) | CO(2) + holo-[acyl-carrier protein] + 3-Ketopimeloyl-[acp] methyl ester <-> carboxyacetyl-[acyl-carrier protein] + Glutaryl-[acp] methyl ester | intracellular | 2.3.1.179, 2.3.1.41 | ECIAI1_2400 or ECIAI1_1130 | -
S-adenosyl-L-methionine:malonyl-CoA O-methyltransferase | H(+) + S-adenosyl-L-homocysteine + Malonyl-[acp] methyl ester <-> S-adenosyl-L-methionine + carboxyacetyl-[acyl-carrier protein] | intracellular | 2.1.1.197 | ECIAI1_0812 | -
dethiobiotin:sulfur sulfurtransferase | 2 H(+) + dethiobiotin(1-) + 2 S-adenosyl-L-methionine + 2 e(-) + a sulfur acceptor <-> biotin + 2 5'-deoxyadenosine + 2 L-methionine zwitterion | intracellular | 2.8.1.6 | ECIAI1_0810 | -
Biotin sulfoxide reductase | H2O + biotin + NADP(+) <-> H(+) + biotinate sulfoxide + NADPH | intracellular | 1.-.-.- | ECIAI1_3716 | -
malonyl-[acyl-carrier protein]-methyl-ester:malonyl-[acyl-carrier protein] C-acyltransferase | CO(2) + holo-[acyl-carrier protein] + 3-Ketoglutaryl-[acp] methyl ester <-> carboxyacetyl-[acyl-carrier protein] + Malonyl-[acp] methyl ester | intracellular | 2.3.1.179, 2.3.1.41 | ECIAI1_2400 or ECIAI1_1130 | -
3-hydroxypimeloyl-[acp]-methyl-ester:NADP+ oxidoreductase | H(+) + NADPH + 3-Ketopimeloyl-[acp] methyl ester <-> NADP(+) + 3-Hydroxypimeloyl-[acp] methyl ester | intracellular | 1.1.1.100 | ECIAI1_1128 | -
3-hydroxypimeloyl-[acp]-methyl-ester hydro-lyase | H2O + Enoylpimeloyl-[acp] methyl ester <-> 3-Hydroxypimeloyl-[acp] methyl ester | intracellular | 4.2.1.59 | ECIAI1_0180 | -

Genes: ECIAI1_4190, ECIAI1_0810, ECIAI1_0813, ECIAI1_1643, MetaCyc_GJ84_1662_MONOMER, MetaCyc_GJ84_822_MONOMER, ECIAI1_0809, MetaCyc_GJ84_818_MONOMER, ECIAI1_0811, ECIAI1_3127, MetaCyc_GJ84_820_MONOMER, MetaCyc_GJ84_3162_MONOMER, ECIAI1_3555, ECIAI1_0812, ECIAI1_1128, ECIAI1_0180, ECIAI1_1313, ECIAI1_2400, ECIAI1_1130, ECIAI1_3716

Subsystem: Biotin metabolism